Polycyclic aromatic hydrocarbon degradation in Secundilactobacillus collinoides DSM 20515 = JCM 1123
Subsystem of Lactobacillus collinoides DSM 20515 = JCM 1123 (Tjmoutinho/Lactobacillus), a genome-scale metabolic model of Secundilactobacillus collinoides DSM 20515 = JCM 1123. It holds 3 reactions and 2 genes.
The model file names no subsystems; reactions are grouped by the subsystem or pathway that their identifiers have in BiGG, VMH, KEGG or MetaCyc, so a group may be only a fragment of its pathway.

- H2O + NAD + 1-Hydroxy-2-naphthaldehyde ⇌ NADH + 2 H+ + 1-Hydroxy-2-naphthoate in the cytosol. rxn03921 (EC 1.2.1.-), encoded by 1423733_._4_._peg_._2020.
- H2O + 2-Hydroxy-6-oxo-6-(2-carboxyphenyl)-hexa-2,4-dienoate ⇌ H+ + Oxopent-4-enoate + Phthalate in the cytosol. rxn07609 (EC 3.7.1.-), encoded by 1423733_._4_._peg_._2343.
- H2O + NAD + o-Formylbenzoic acid ⇌ NADH + 2 H+ + Phthalate in the cytosol. 2-formylbenzoate:NAD+ oxidoreductase (EC 1.2.1.78), encoded by 1423733_._4_._peg_._2020.